Thiamine metabolism in Ralstonia solanacearum (strain GMI1000)
Subsystem of Path2Models BMID000000141032, a genome-scale metabolic model of Ralstonia solanacearum (strain GMI1000). It holds 11 reactions and 13 genes.
The model assigns no subsystems; reactions are grouped by the KEGG pathway of their KEGG reaction, so a group may be only a fragment of its pathway. Arrows are two-way because the pipeline did not curate directions.

reaction | equation | compartment | EC | gene rule | PMID
MNXR17317_i: glycine oxidase | 2-iminoacetate <=> glycine | intracellular | 1.4.3.19 | RSc0112 | -
MNXR48815_i: L-cysteine:[ThiI] sulfurtransferase | L-cysteine zwitterion + [Enzyme]-cysteine <=> L-alanine zwitterion + [Enzyme]-S-sulfanylcysteine | intracellular | 2.8.1.7 | RSc1019 | -
MNXR55840_i: ATP:4-amino-2-methyl-5-phosphomethylpyrimidine phosphotransferase | 2-Methyl-4-amino-5-hydroxymethylpyrimidine diphosphate + ADP <=> ATP + 4-amino-2-methyl-5-phosphonatomethylpyrimidine(2-) | intracellular | 2.7.4.7 | RSc0100 | -
MNXR2985_i: ATP:4-amino-5-hydroxymethyl-2-methylpyrimidine 5-phosphotransferase | H(+) + ADP + 4-amino-2-methyl-5-phosphonatomethylpyrimidine(2-) <=> ATP + 4-amino-5-hydroxymethyl-2-methylpyrimidine | intracellular | 2.7.1.49 | RSc0100 or MetaCyc_GCVU_101_MONOMER | -
MNXR15334_i: R03472 | 4-amino-5-hydroxymethyl-2-methylpyrimidine <=> 5-amino-1-(5-phosphonato-D-ribosyl)imidazol-3-ium | intracellular | - | RSc0113 | -
MNXR55960_i: 2-methyl-4-amino-5-hydroxymethylpyrimidine-diphosphate:4-methyl-5-(2-phosphoethyl)-thiazole 2-methyl-4-aminopyridine-5-methenyltransferase | H(+) + 2-Methyl-4-amino-5-hydroxymethylpyrimidine diphosphate + 4-methyl-5-(2-phosphonatooxyethyl)thiazole(2-) <=> diphosphate(3-) + thiamine(1+) monophosphate(2-) | intracellular | 2.5.1.3 | RSc0108 or RSp0984 or MetaCyc_GCVU_4493_MONOMER or MetaCyc_GCVU_109_MONOMER | -
MNXR55959_i: ATP:thiamin-phosphate phosphotransferase | ATP + thiamine(1+) monophosphate(2-) <=> ADP + Thiamine diphosphate | intracellular | 2.7.4.16 | RSc2768 or MetaCyc_GCVU_2810_MONOMER | -
MNXR55934_i: Thiamin diphosphate phosphohydrolase | H2O + Thiamine diphosphate <=> H(+) + thiamine(1+) monophosphate(2-) + phosphate | intracellular | 3.6.1.15 | RSc2768 | -
MNXR1819_i: 1-Deoxy-D-xylulose-5-phosphate pyruvate-lyase (carboxylating) | H(+) + pyruvate + D-glyceraldehyde 3-phosphate <=> CO(2) + 1-deoxy-D-xylulose 5-phosphate(2-) | intracellular | 2.2.1.7 | RSc2221 or MetaCyc_GCVU_2261_MONOMER | -
MNXR19154_i: 2-(2-carboxy-4-methylthiazol-5-yl)ethyl phosphate isomerase | 2-(2-carboxy-4-methylthiazol-5-yl)ethyl phosphate <=> (R,Z)- 2-(2-carboxy-4-methylthiazol-5(2H)-ylidene)ethyl phosphate | intracellular | 5.3.99.10 | - | -
MNXR2946_i: ATP:4-methyl-5-(2-hydroxyethyl)-thiazole 2-phosphotransferase | H(+) + ADP + 4-methyl-5-(2-phosphonatooxyethyl)thiazole(2-) <=> ATP + 5-(2-hydroxyethyl)-4-methylthiazole | intracellular | 2.7.1.50 | - | -

Genes: RSc2768, MetaCyc_GCVU_2810_MONOMER, RSc0112, RSc1019, RSc0113, RSc0100, MetaCyc_GCVU_101_MONOMER, RSc0108, RSp0984, MetaCyc_GCVU_4493_MONOMER, MetaCyc_GCVU_109_MONOMER, RSc2221, MetaCyc_GCVU_2261_MONOMER